One subsystem of Gut microbiome atlas model msp_0467, a genome-scale metabolic model of Firmicutes bacterium CAG:94 (metagenomic species pangenome msp_0467): 12 reactions.
The model file names no subsystems; reactions are grouped by the subsystem or pathway that their identifiers have in BiGG, VMH, KEGG or MetaCyc, so a group may be only a fragment of its pathway.

1. GTP 7,8-8,9-dihydrolase, EC 3.5.4.16
   H2O + GTP => Formamidopyrimidine nucleoside triphosphate  (cytosol)

2. Formamidopyrimidine nucleoside triphosphate 7,8-8,9-dihydrolase, EC 3.5.4.16
   H2O + Formamidopyrimidine nucleoside triphosphate <=> Formate + H+ + 2,5-Diaminopyrimidine nucleoside triphosphate  (cytosol)

3. GTP 7,8-8,9-dihydrolase, EC 3.5.4.16, 6.-.-.-
   2,5-Diaminopyrimidine nucleoside triphosphate <=> 2,5-Diamino-6-(5'-triphosphoryl-3',4'-trihydroxy-2'-oxopentyl)- amino-4-oxopyrimidine  (cytosol)

4. 2-Amino-4-hydroxy-6-(erythro-1,2,3-trihydroxypropyl), EC 3.5.4.16
   2,5-Diamino-6-(5'-triphosphoryl-3',4'-trihydroxy-2'-oxopentyl)- amino-4-oxopyrimidine => H2O + 7,8-Dihydroneopterin 3'-triphosphate  (cytosol)

5. 2-Amino-4-hydroxy-6-(erythro-1,2,3-trihydroxypropyl), EC 3.1.3.1
   3 H2O + 7,8-Dihydroneopterin 3'-triphosphate => 3 Phosphate + 3 H+ + Dihydroneopterin  (cytosol)

6. 2-Amino-4-hydroxy-6-(D-erythro-1,2,3-trihydroxypropyl)-7,8-, EC 4.1.2.25
   Dihydroneopterin <=> Glycolaldehyde + 6-hydroxymethyl dihydropterin  (cytosol)

7. 2-Amino-4-hydroxy-6-hydroxymethyl-7,8-dihydropteridine:4-, EC 2.5.1.15
   ABEE + 6-hydroxymethyl dihydropterin => H2O + Dihydropteroate  (cytosol)

8. 7,8-dihydropteroate:L-glutamate ligase (ADP-forming), EC 6.3.2.12, 6.3.2.17
   ATP + L-Glutamate + Dihydropteroate => ADP + Phosphate + H+ + Dihydrofolate  (cytosol)

9. ATP:2-amino-4-hydroxy-6-hydroxymethyl-7,8-dihydropteridine, EC 2.7.6.3
   ATP + 6-hydroxymethyl dihydropterin => AMP + 2-Amino-4-hydroxy-6-hydroxymethyl-7-8-dihydropteridinediphosphate  (cytosol)

10. 2-Amino-4-hydroxy-6-hydroxymethyl-7,8-dihydropteridine-, EC 2.5.1.15
   ABEE + 2-Amino-4-hydroxy-6-hydroxymethyl-7-8-dihydropteridinediphosphate => PPi + Dihydropteroate  (cytosol)

11. Dihydroneopterin triphosphate pyrophosphatase, EC 3.6.1.-
   H2O + 7,8-Dihydroneopterin 3'-triphosphate => PPi + Dihydroneopterin phosphate  (cytosol)

12. Tetrahydrofolate:L-glutamate gamma-ligase (ADP-forming), EC 6.3.2.17
   ATP + L-Glutamate + Tetrahydrofolate => ADP + Phosphate + H+ + THF-L-glutamate  (cytosol)

Subsystem: Folate biosynthesis